Pathway: Folate transport and metabolism - Hymenobacter sp. DG25A
KEGG pathway hye04981
Organism: Hymenobacter sp. DG25A (Prokaryotes > Bacteria > Bacteroidota > Hymenobacter)
The steps and any description are KEGG's general ones. This genome's genes are matched to them by orthology.
Class: Organismal Systems > Digestive system

## Genes
  AM218_15430: hypothetical protein [K01934; EC 6.3.3.2]
  AM218_04420: dihydrofolate reductase [K00287; EC 1.5.1.3]
  glyA (AM218_14440): serine hydroxymethyltransferase [K00600; EC 2.1.2.1]
  AM218_05930: thymidylate synthase [K00560; EC 2.1.1.45]
  AM218_15125: methionine synthase [K00548; EC 2.1.1.13]
